# Metabolic pathways - Pseudomonas aeruginosa RP73 (part 4 of 10)
KEGG pathway prp01100
Organism: Pseudomonas aeruginosa RP73 (Prokaryotes > Bacteria > other Gammaproteobacteria > Pseudomonas)
Derived from the reference map by orthology, which does not show that the pathway is active here.

[Adenine ribonucleotide degradation, AMP => Urate (module M00958, complete in this genome)]
1) AMP <=> IMP. Reaction R00181. No gene is listed for this step.
2) IMP <=> Inosine. IMP + H2O <=> Inosine + Orthophosphate (R01126, EC 3.1.3.5, 3.1.3.-). Catalysed by 5'/3'-nucleotidase: M062_19185; GMP/IMP 5'-nucleotidase: M062_27300.
3) From the substrate of step 1: AMP <=> Adenosine. AMP + H2O <=> Adenosine + Orthophosphate (R00183, EC 3.1.3.5). Catalysed by 5'/3'-nucleotidase: M062_19185.
4) Adenosine <=> Inosine. Adenosine + H2O <=> Inosine + Ammonia (R01560, EC 3.5.4.4). Catalysed by purine-nucleoside/S-methyl-5'-thioadenosine phosphorylase / adenosine deaminase: M062_07865, M062_23920.
5) Inosine <=> Hypoxanthine. Inosine + Orthophosphate <=> Hypoxanthine + alpha-D-Ribose 1-phosphate (R01863, EC 2.4.2.1). Catalysed by purine-nucleoside/S-methyl-5'-thioadenosine phosphorylase / adenosine deaminase: M062_07865, M062_23920; purine/pyrimidine-nucleoside phosphorylase: M062_08400.
6) Hypoxanthine <=> Xanthine. Hypoxanthine + NAD+ + H2O <=> Xanthine + NADH + H+ (R01768, EC 1.17.1.4). Catalysed by xanthine dehydrogenase YagR molybdenum-binding subunit: M062_10090; xanthine dehydrogenase YagS FAD-binding subunit: M062_10085; xanthine dehydrogenase small subunit: M062_08145; xanthine dehydrogenase large subunit: M062_08140; xanthine dehydrogenase YagT iron-sulfur-binding subunit: M062_10080.
7) Xanthine <=> Urate. Xanthine + NAD+ + H2O <=> Urate + NADH + H+ (R02103, EC 1.17.1.4). Catalysed by xanthine dehydrogenase YagR molybdenum-binding subunit: M062_10090; xanthine dehydrogenase YagS FAD-binding subunit: M062_10085; xanthine dehydrogenase small subunit: M062_08145; xanthine dehydrogenase large subunit: M062_08140; xanthine dehydrogenase YagT iron-sulfur-binding subunit: M062_10080.

[Guanine ribonucleotide biosynthesis, IMP => GDP,GTP (module M00050, complete in this genome)]
1) IMP <=> Xanthosine 5'-phosphate. IMP + NAD+ + H2O <=> Xanthosine 5'-phosphate + NADH + H+ (R01130, EC 1.1.1.205). Catalysed by IMP dehydrogenase: M062_19930.
2) Xanthosine 5'-phosphate <=> GMP. ATP + Xanthosine 5'-phosphate + Ammonia <=> AMP + Diphosphate + GMP (R01230, EC 6.3.5.2). Catalysed by GMP synthase (glutamine-hydrolysing): guaA (M062_19925). Alternatively: ATP + Xanthosine 5'-phosphate + L-Glutamine + H2O <=> AMP + Diphosphate + GMP + L-Glutamate (R01231, EC 6.3.5.2). Catalysed by GMP synthase (glutamine-hydrolysing): guaA.
3) GMP <=> GDP. ATP + GMP <=> ADP + GDP (R00332, EC 2.7.4.8). Catalysed by guanylate kinase: M062_28105.
4) GDP <=> GTP. ATP + GDP <=> ADP + GTP (R00330, EC 2.7.4.6). Catalysed by nucleoside-diphosphate kinase: M062_20120.

[Pyrimidine ribonucleotide biosynthesis, UMP => UDP/UTP,CDP/CTP (module M00052, complete in this genome)]
1) UMP <=> UDP. ATP + UMP <=> ADP + UDP (R00158, EC 2.7.4.22). Catalysed by uridylate kinase: M062_19330.
2) UDP <=> UTP. ATP + UDP <=> ADP + UTP (R00156, EC 2.7.4.6). Catalysed by nucleoside-diphosphate kinase: M062_20120.
3) UTP <=> CTP. ATP + UTP + Ammonia <=> ADP + Orthophosphate + CTP (R00571, EC 6.3.4.2). Catalysed by CTP synthase: pyrG (M062_19245). Alternatively: ATP + UTP + L-Glutamine + H2O <=> ADP + Orthophosphate + CTP + L-Glutamate (R00573, EC 6.3.4.2). Catalysed by CTP synthase: pyrG.
4) CTP <=> CDP. ATP + CDP <=> ADP + CTP (R00570, EC 2.7.4.6). Catalysed by nucleoside-diphosphate kinase: M062_20120.

[ADP-LDmanHep biosynthesis, sedoheptulose-7P => ADP-LDmanHep (module M00064, complete in this genome)]
1) Sedoheptulose 7-phosphate <=> D-glycero-beta-D-manno-Heptose 7-phosphate (R05645, EC 5.3.1.28). Catalysed by D-sedoheptulose 7-phosphate isomerase: M062_23310.
2) D-glycero-beta-D-manno-Heptose 7-phosphate <=> D-glycero-beta-D-manno-Heptose 1,7-bisphosphate. ATP + D-glycero-beta-D-manno-Heptose 7-phosphate <=> ADP + D-glycero-beta-D-manno-Heptose 1,7-bisphosphate (R05646, EC 2.7.1.167). Catalysed by D-beta-D-heptose 7-phosphate kinase / D-beta-D-heptose 1-phosphate adenosyltransferase: M062_26340.
3) D-glycero-beta-D-manno-Heptose 1,7-bisphosphate <=> D-glycero-beta-D-manno-Heptose 1-phosphate. D-glycero-beta-D-manno-Heptose 1,7-bisphosphate + H2O <=> D-glycero-beta-D-manno-Heptose 1-phosphate + Orthophosphate (R05647, EC 3.1.3.82). Catalysed by D-glycero-D-manno-heptose 1,7-bisphosphate phosphatase: M062_00025.
4) D-glycero-beta-D-manno-Heptose 1-phosphate <=> ADP-D-glycero-beta-D-manno-heptose. ATP + D-glycero-beta-D-manno-Heptose 1-phosphate <=> Diphosphate + ADP-D-glycero-beta-D-manno-heptose (R05644, EC 2.7.7.70). Catalysed by D-beta-D-heptose 7-phosphate kinase / D-beta-D-heptose 1-phosphate adenosyltransferase: M062_26340.
5) ADP-D-glycero-beta-D-manno-heptose <=> ADP-L-glycero-beta-D-manno-heptose (R05176, EC 5.1.3.20). Catalysed by ADP-L-glycero-D-manno-heptose 6-epimerase: M062_17825.

[Tyrosine degradation, tyrosine => homogentisate (module M00044, complete in this genome)]
1) L-Tyrosine <=> 3-(4-Hydroxyphenyl)pyruvate. L-Tyrosine + 2-Oxoglutarate <=> 3-(4-Hydroxyphenyl)pyruvate + L-Glutamate (R00734, EC 2.6.1.1, 2.6.1.57, 2.6.1.9). Catalysed by aspartate aminotransferase: M062_04240; histidinol-phosphate aminotransferase: M062_13160, M062_16905, M062_23420; aromatic-amino-acid transaminase: M062_16790.
2) 3-(4-Hydroxyphenyl)pyruvate <=> Homogentisate. 3-(4-Hydroxyphenyl)pyruvate + Oxygen <=> Homogentisate + CO2 (R02521, EC 1.13.11.27). Catalysed by 4-hydroxyphenylpyruvate dioxygenase: M062_04215.
3) Homogentisate <=> 4-Maleylacetoacetate. Homogentisate + Oxygen <=> 4-Maleylacetoacetate (R02519, EC 1.13.11.5). Catalysed by homogentisate 1,2-dioxygenase: M062_10470.
4) 4-Maleylacetoacetate <=> 4-Fumarylacetoacetate (R03181, EC 5.2.1.2). Catalysed by maleylacetoacetate isomerase: M062_10460, M062_12865.
5) 4-Fumarylacetoacetate <=> Acetoacetate + Fumarate. Acetoacetate + Fumarate <=> 4-Fumarylacetoacetate + H2O (R01364, EC 3.7.1.2). Catalysed by fumarylacetoacetase: M062_10465.

[NAD biosynthesis, aspartate => quinolinate => NAD (module M00115, complete in this genome)]
1) L-Aspartate <=> Iminoaspartate. L-Aspartate + Oxygen <=> Iminoaspartate + Hydrogen peroxide (R00481, EC 1.4.3.16). Catalysed by L-aspartate oxidase: M062_03695.
2) Iminoaspartate <=> Quinolinate. Quinolinate + 2 H2O + Orthophosphate <=> Iminoaspartate + Glycerone phosphate (R04292, EC 2.5.1.72). Catalysed by quinolinate synthase: M062_05470.
3) Quinolinate <=> Nicotinate D-ribonucleotide. Nicotinate D-ribonucleotide + Diphosphate + CO2 <=> Quinolinate + 5-Phospho-alpha-D-ribose 1-diphosphate (R03348, EC 2.4.2.19). Catalysed by nicotinate-nucleotide pyrophosphorylase (carboxylating): M062_23805.
4) Nicotinate D-ribonucleotide <=> Deamino-NAD+. ATP + Nicotinate D-ribonucleotide <=> Diphosphate + Deamino-NAD+ (R03005, EC 2.7.7.18). Catalysed by nicotinate-nucleotide adenylyltransferase: M062_21155.
5) Deamino-NAD+ <=> NAD+. ATP + Deamino-NAD+ + Ammonia <=> AMP + Diphosphate + NAD+ (R00189, EC 6.3.1.5). Catalysed by NAD+ synthase: M062_25945.

[Pantothenate biosynthesis, valine/L-aspartate => pantothenate (module M00119, complete in this genome)]
1) L-Valine <=> 3-Methyl-2-oxobutanoic acid. Reaction R01214 (M062_26425), as in step 5 of module M00019.
2) 3-Methyl-2-oxobutanoic acid <=> 2-Dehydropantoate. 5,10-Methylenetetrahydrofolate + 3-Methyl-2-oxobutanoic acid + H2O <=> Tetrahydrofolate + 2-Dehydropantoate (R01226, EC 2.1.2.11). Catalysed by 3-methyl-2-oxobutanoate hydroxymethyltransferase: M062_08520, M062_24930.
3) 2-Dehydropantoate <=> (R)-Pantoate. (R)-Pantoate + NADP+ <=> 2-Dehydropantoate + NADPH + H+ (R02472, EC 1.1.1.169). Catalysed by 2-dehydropantoate 2-reductase: M062_09140, M062_23170.
4) New starting compound: L-Aspartate <=> beta-Alanine. L-Aspartate <=> beta-Alanine + CO2 (R00489, EC 4.1.1.11). Catalysed by aspartate 1-decarboxylase: M062_24940.
5) (R)-Pantoate + beta-Alanine <=> Pantothenate. ATP + (R)-Pantoate + beta-Alanine <=> AMP + Diphosphate + Pantothenate (R02473, EC 6.3.2.1). Catalysed by pantoate--beta-alanine ligase: panC (M062_24935).

[Pentose phosphate pathway, non-oxidative phase, fructose-6P => ribose-5P (module M00007, complete in this genome)]
1) D-Fructose 6-phosphate + D-Glyceraldehyde 3-phosphate <=> D-Erythrose 4-phosphate + D-Xylulose 5-phosphate (R01067, EC 2.2.1.1). Catalysed by transketolase: M062_02750.
2) D-Erythrose 4-phosphate + D-Fructose 6-phosphate <=> Sedoheptulose 7-phosphate + D-Glyceraldehyde 3-phosphate. Sedoheptulose 7-phosphate + D-Glyceraldehyde 3-phosphate <=> D-Erythrose 4-phosphate + D-Fructose 6-phosphate (R08575, EC 2.2.1.2). Catalysed by transaldolase: M062_14955.
3) Sedoheptulose 7-phosphate + D-Glyceraldehyde 3-phosphate <=> D-Ribose 5-phosphate + D-Xylulose 5-phosphate (R01641, EC 2.2.1.1). Catalysed by transketolase: M062_02750.
4) D-Xylulose 5-phosphate <=> D-Ribulose 5-phosphate. D-Ribulose 5-phosphate <=> D-Xylulose 5-phosphate (R01529, EC 5.1.3.1). Catalysed by ribulose-phosphate 3-epimerase: M062_03050.
5) D-Ribulose 5-phosphate <=> D-Ribose 5-phosphate. D-Ribose 5-phosphate <=> D-Ribulose 5-phosphate (R01056, EC 5.3.1.6). Catalysed by ribose 5-phosphate isomerase A: M062_01645.

[Coenzyme A biosynthesis, pantothenate => CoA (module M00120, complete in this genome)]
1) Pantothenate <=> D-4'-Phosphopantothenate. ATP + Pantothenate <=> ADP + D-4'-Phosphopantothenate (R03018, EC 2.7.1.33). Catalysed by type III pantothenate kinase: M062_22545.
2) D-4'-Phosphopantothenate <=> (R)-4'-Phosphopantothenoyl-L-cysteine. CTP + D-4'-Phosphopantothenate + L-Cysteine <=> CMP + Diphosphate + (R)-4'-Phosphopantothenoyl-L-cysteine (R04231, EC 6.3.2.5). Catalysed by phosphopantothenoylcysteine decarboxylase / phosphopantothenate---cysteine ligase: M062_28025.
3) (R)-4'-Phosphopantothenoyl-L-cysteine <=> Pantetheine 4'-phosphate. (R)-4'-Phosphopantothenoyl-L-cysteine <=> Pantetheine 4'-phosphate + CO2 (R03269, EC 4.1.1.36). Catalysed by phosphopantothenoylcysteine decarboxylase / phosphopantothenate---cysteine ligase: M062_28025.
4) Pantetheine 4'-phosphate <=> Dephospho-CoA. ATP + Pantetheine 4'-phosphate <=> Diphosphate + Dephospho-CoA (R03035, EC 2.7.7.3). Catalysed by pantetheine-phosphate adenylyltransferase: M062_01815.
5) Dephospho-CoA <=> CoA. ATP + Dephospho-CoA <=> ADP + CoA (R00130, EC 2.7.1.24). Catalysed by dephospho-CoA kinase: coaE (M062_23835).

[Biotin biosynthesis, pimeloyl-ACP/CoA => biotin (module M00123, complete in this genome)]
1) Pimeloyl-[acyl-carrier protein] <=> 8-Amino-7-oxononanoate. Pimeloyl-[acyl-carrier protein] + L-Alanine <=> 8-Amino-7-oxononanoate + Acyl-carrier protein + CO2 (R10124, EC 2.3.1.47). Catalysed by 8-amino-7-oxononanoate synthase: M062_02505.
2) New starting compound: Pimeloyl-CoA <=> 8-Amino-7-oxononanoate. Pimeloyl-CoA + L-Alanine <=> 8-Amino-7-oxononanoate + CoA + CO2 (R03210, EC 2.3.1.47). Catalysed by 8-amino-7-oxononanoate synthase: M062_02505.
3) 8-Amino-7-oxononanoate <=> 7,8-Diaminononanoate. S-Adenosyl-L-methionine + 8-Amino-7-oxononanoate <=> S-Adenosyl-4-methylthio-2-oxobutanoate + 7,8-Diaminononanoate (R03231, EC 2.6.1.62). Catalysed by adenosylmethionine---8-amino-7-oxononanoate aminotransferase: M062_02110.
4) 7,8-Diaminononanoate <=> Dethiobiotin. ATP + 7,8-Diaminononanoate + CO2 <=> ADP + Orthophosphate + Dethiobiotin (R03182, EC 6.3.3.3). Catalysed by dethiobiotin synthetase: M062_02520.
5) Dethiobiotin <=> Biotin. Dethiobiotin + Sulfur donor + 2 S-Adenosyl-L-methionine + 2 e- + 2 H+ <=> Biotin + 2 L-Methionine + 2 5'-Deoxyadenosine (R01078, EC 2.8.1.6). Catalysed by biotin synthase: M062_02500.

[Homoprotocatechuate degradation, homoprotocatechuate => 2-oxohept-3-enedioate (module M00533, complete in this genome)]
1) 3,4-Dihydroxyphenylacetate <=> 2-Hydroxy-5-carboxymethylmuconate semialdehyde. 3,4-Dihydroxyphenylacetate + Oxygen <=> 2-Hydroxy-5-carboxymethylmuconate semialdehyde (R03303, EC 1.13.11.15). Catalysed by 3,4-dihydroxyphenylacetate 2,3-dioxygenase: M062_21750.
2) 2-Hydroxy-5-carboxymethylmuconate semialdehyde <=> 5-Carboxymethyl-2-hydroxymuconate. 2-Hydroxy-5-carboxymethylmuconate semialdehyde + NAD+ + H2O <=> 5-Carboxymethyl-2-hydroxymuconate + NADH + H+ (R04418, EC 1.2.1.60). Catalysed by 5-carboxymethyl-2-hydroxymuconic-semialdehyde dehydrogenase: M062_21745.
3) 5-Carboxymethyl-2-hydroxymuconate <=> 5-Carboxy-2-oxohept-3-enedioate (R04379, EC 5.3.3.10). Catalysed by 5-carboxymethyl-2-hydroxymuconate isomerase: M062_10250, M062_21755.
4) 5-Carboxy-2-oxohept-3-enedioate <=> 2-Hydroxyhepta-2,4-dienedioate. 5-Carboxy-2-oxohept-3-enedioate <=> 2-Hydroxyhepta-2,4-dienedioate + CO2 (R04380, EC 4.1.1.68). Catalysed by 5-oxopent-3-ene-1,2,5-tricarboxylate decarboxylase / 2-hydroxyhepta-2,4-diene-1,7-dioate isomerase: M062_21735, M062_21740.
5) 2-Hydroxyhepta-2,4-dienedioate <=> 2-Oxohept-3-enedioate. 2-Oxohept-3-enedioate <=> 2-Hydroxyhepta-2,4-dienedioate (R04134, EC 5.3.3.-). Catalysed by 5-oxopent-3-ene-1,2,5-tricarboxylate decarboxylase / 2-hydroxyhepta-2,4-diene-1,7-dioate isomerase: M062_21735, M062_21740.

[Arginine succinyltransferase pathway, arginine => glutamate (module M00879, complete in this genome)]
1) L-Arginine <=> N2-Succinyl-L-arginine. Succinyl-CoA + L-Arginine <=> CoA + N2-Succinyl-L-arginine (R00832, EC 2.3.1.109). Catalysed by arginine N-succinyltransferase: M062_04370, M062_04375.
2) N2-Succinyl-L-arginine <=> N2-Succinyl-L-ornithine. N2-Succinyl-L-arginine + 2 H2O <=> N2-Succinyl-L-ornithine + CO2 + 2 Ammonia (R04189, EC 3.5.3.23). Catalysed by succinylarginine dihydrolase: M062_04385.
3) N2-Succinyl-L-ornithine <=> N-Succinyl-L-glutamate 5-semialdehyde. N2-Succinyl-L-ornithine + 2-Oxoglutarate <=> N-Succinyl-L-glutamate 5-semialdehyde + L-Glutamate (R04217, EC 2.6.1.81). Catalysed by succinylornithine aminotransferase: argD (M062_04365).
4) N-Succinyl-L-glutamate 5-semialdehyde <=> N-Succinyl-L-glutamate. N-Succinyl-L-glutamate 5-semialdehyde + NAD+ + H2O <=> N-Succinyl-L-glutamate + NADH + H+ (R05049, EC 1.2.1.71). Catalysed by succinylglutamic semialdehyde dehydrogenase: astD (M062_04380).
5) N-Succinyl-L-glutamate <=> L-Glutamate. N-Succinyl-L-glutamate + H2O <=> L-Glutamate + Succinate (R00411, EC 3.5.1.96). Catalysed by succinylglutamate desuccinylase: M062_04395.

[Molybdenum cofactor biosynthesis, GTP => molybdenum cofactor (module M00880, complete in this genome)]
1) GTP <=> (8S)-3',8-Cyclo-7,8-dihydroguanosine 5'-triphosphate. GTP + S-Adenosyl-L-methionine + Reduced acceptor <=> (8S)-3',8-Cyclo-7,8-dihydroguanosine 5'-triphosphate + 5'-Deoxyadenosine + L-Methionine + Acceptor (R09394, EC 4.1.99.22). Catalysed by GTP 3',8-cyclase: M062_08050, M062_20475.
2) (8S)-3',8-Cyclo-7,8-dihydroguanosine 5'-triphosphate <=> Precursor Z. (8S)-3',8-Cyclo-7,8-dihydroguanosine 5'-triphosphate + H2O <=> Precursor Z + Diphosphate (R11372, EC 4.6.1.17). Catalysed by cyclic pyranopterin monophosphate synthase: moaC (M062_20725).
3) Precursor Z <=> Molybdopterin. Precursor Z + 2 Thiocarboxy-[sulfur-carrier protein] <=> Molybdopterin + 2 Sulfur-carrier protein (R09395, EC 2.8.1.12). Catalysed by molybdopterin synthase catalytic subunit: M062_20715.
4) Molybdopterin <=> Adenylated molybdopterin. ATP + Molybdopterin <=> Diphosphate + Adenylated molybdopterin (R09726, EC 2.7.7.75). Catalysed by molybdopterin adenylyltransferase: M062_16195, M062_20710.
5) Adenylated molybdopterin <=> Molybdoenzyme molybdenum cofactor. Adenylated molybdopterin + Molybdate <=> Molybdoenzyme molybdenum cofactor + AMP + H2O (R09735, EC 2.10.1.1). Catalysed by molybdopterin molybdotransferase: M062_16190, M062_20705.

[Adenine ribonucleotide biosynthesis, IMP => ADP,ATP (module M00049, complete in this genome)]
1) IMP <=> N6-(1,2-Dicarboxyethyl)-AMP. GTP + IMP + L-Aspartate <=> GDP + Orthophosphate + N6-(1,2-Dicarboxyethyl)-AMP (R01135, EC 6.3.4.4). Catalysed by adenylosuccinate synthase: M062_26045.
2) N6-(1,2-Dicarboxyethyl)-AMP <=> AMP. N6-(1,2-Dicarboxyethyl)-AMP <=> Fumarate + AMP (R01083, EC 4.3.2.2). Catalysed by adenylosuccinate lyase: M062_13965, M062_18635, M062_18640.
3) AMP <=> ADP. ATP + AMP <=> 2 ADP (R00127, EC 2.7.4.3). Catalysed by adenylate kinase: M062_19490.
4) ADP <=> ATP. ATP + NDP <=> ADP + Nucleoside triphosphate (R00331, EC 2.7.4.6). Catalysed by nucleoside-diphosphate kinase: M062_20120.

[CMP-KDO biosynthesis, ribulose-5P => CMP-KDO (module M00063, complete in this genome)]
1) D-Ribulose 5-phosphate <=> D-Arabinose 5-phosphate. D-Arabinose 5-phosphate <=> D-Ribulose 5-phosphate (R01530, EC 5.3.1.13). Catalysed by arabinose-5-phosphate isomerase: M062_23470.
2) D-Arabinose 5-phosphate <=> 3-Deoxy-D-manno-octulosonate 8-phosphate. 3-Deoxy-D-manno-octulosonate 8-phosphate + Orthophosphate <=> Phosphoenolpyruvate + D-Arabinose 5-phosphate + H2O (R03254, EC 2.5.1.55). Catalysed by 2-dehydro-3-deoxyphosphooctonate aldolase (KDO 8-P synthase): M062_19240.
3) 3-Deoxy-D-manno-octulosonate 8-phosphate <=> 3-Deoxy-D-manno-octulosonate. 3-Deoxy-D-manno-octulosonate 8-phosphate + H2O <=> 3-Deoxy-D-manno-octulosonate + Orthophosphate (R03350, EC 3.1.3.45). Catalysed by 3-deoxy-D-manno-octulosonate 8-phosphate phosphatase (KDO 8-P phosphatase): M062_23475.
4) 3-Deoxy-D-manno-octulosonate <=> CMP-3-deoxy-D-manno-octulosonate. CTP + 3-Deoxy-D-manno-octulosonate <=> Diphosphate + CMP-3-deoxy-D-manno-octulosonate (R03351, EC 2.7.7.38). Catalysed by 3-deoxy-manno-octulosonate cytidylyltransferase (CMP-KDO synthetase): M062_15940.

[Entner-Doudoroff pathway, glucose-6P => glyceraldehyde-3P + pyruvate (module M00008, complete in this genome)]
1) beta-D-Glucose 6-phosphate <=> D-Glucono-1,5-lactone 6-phosphate. beta-D-Glucose 6-phosphate + NADP+ <=> D-Glucono-1,5-lactone 6-phosphate + NADPH + H+ (R02736, EC 1.1.1.363, 1.1.1.49). Catalysed by glucose-6-phosphate 1-dehydrogenase: M062_16995, M062_28655.
2) D-Glucono-1,5-lactone 6-phosphate <=> 6-Phospho-D-gluconate. D-Glucono-1,5-lactone 6-phosphate + H2O <=> 6-Phospho-D-gluconate (R02035, EC 3.1.1.31). Catalysed by 6-phosphogluconolactonase: M062_16990; 6-phosphogluconolactonase: M062_22150.
3) 6-Phospho-D-gluconate <=> 2-Dehydro-3-deoxy-6-phospho-D-gluconate. 6-Phospho-D-gluconate <=> 2-Dehydro-3-deoxy-6-phospho-D-gluconate + H2O (R02036, EC 4.2.1.12). Catalysed by phosphogluconate dehydratase: M062_17055.
4) 2-Dehydro-3-deoxy-6-phospho-D-gluconate <=> D-Glyceraldehyde 3-phosphate + Pyruvate (R05605, EC 4.1.2.14). Catalysed by 2-dehydro-3-deoxyphosphogluconate aldolase / (4S)-4-hydroxy-2-oxoglutarate aldolase: M062_16730, M062_16985.

[Assimilatory sulfate reduction, sulfate => H2S (module M00176, complete in this genome)]
1) Sulfate <=> Adenylyl sulfate. ATP + Sulfate <=> Diphosphate + Adenylyl sulfate (R00529, EC 2.7.7.4). Catalysed by bifunctional enzyme CysN/CysC: M062_23395; sulfate adenylyltransferase subunit 2: M062_23400.
2) Adenylyl sulfate <=> 3'-Phosphoadenylyl sulfate. ATP + Adenylyl sulfate <=> ADP + 3'-Phosphoadenylyl sulfate (R00509, EC 2.7.1.25). Catalysed by bifunctional enzyme CysN/CysC: M062_23395.
3) 3'-Phosphoadenylyl sulfate <=> Sulfite. Thioredoxin + 3'-Phosphoadenylyl sulfate <=> Thioredoxin disulfide + Sulfite + Adenosine 3',5'-bisphosphate (R02021, EC 1.8.4.8). Catalysed by phosphoadenosine phosphosulfate reductase: M062_09160.
4) Sulfite <=> Hydrogen sulfide. Hydrogen sulfide + 3 NADP+ + 3 H2O <=> Sulfite + 3 NADPH + 3 H+ (R00858, EC 1.8.1.2). Catalysed by sulfite reductase (NADPH) flavoprotein alpha-component: M062_23750; sulfite reductase (NADPH) hemoprotein beta-component: M062_09605, M062_21780.

[Glycine cleavage system (module M00621, complete in this genome)]
1) Glycine + Lipoylprotein <=> [Protein]-S8-aminomethyldihydrolipoyllysine + CO2 (R03425, EC 1.4.4.2). Catalysed by glycine cleavage system P protein (glycine dehydrogenase): M062_12760, M062_27485.
2) [Protein]-S8-aminomethyldihydrolipoyllysine + Tetrahydrofolate <=> Dihydrolipoylprotein + 5,10-Methylenetetrahydrofolate + Ammonia (R04125, EC 2.1.2.10). Catalysed by glycine cleavage system T protein (aminomethyltransferase): gcvT (M062_12745), gcvT (M062_27495).
3) Dihydrolipoylprotein <=> Lipoylprotein. Dihydrolipoylprotein + NAD+ <=> Lipoylprotein + NADH + H+ (R03815, EC 1.8.1.4). Catalysed by dihydrolipoyl dehydrogenase: M062_08470, M062_11770, M062_25490.
4) From the substrate of step 2: Glycine + Tetrahydrofolate <=> Ammonia + 5,10-Methylenetetrahydrofolate. Glycine + Tetrahydrofolate + NAD+ <=> 5,10-Methylenetetrahydrofolate + Ammonia + CO2 + NADH + H+ (R01221, EC 1.4.1.27). Catalysed by glycine cleavage system P protein (glycine dehydrogenase): M062_12760, M062_27485; dihydrolipoyl dehydrogenase: M062_08470, M062_11770, M062_25490; glycine cleavage system T protein (aminomethyltransferase): gcvT; glycine cleavage system H protein: M062_12765, M062_25280, M062_27490.

[Catechol ortho-cleavage, catechol => 3-oxoadipate (module M00568, complete in this genome)]
1) Catechol <=> cis,cis-Muconate. Catechol + Oxygen <=> cis,cis-Muconate (R00817, EC 1.13.11.1). Catalysed by catechol 1,2-dioxygenase: M062_13035.
2) cis,cis-Muconate <=> (S)-5-Oxo-2,5-dihydrofuran-2-acetate (R06989, EC 5.5.1.1). Catalysed by muconate cycloisomerase: M062_13045.
3) (S)-5-Oxo-2,5-dihydrofuran-2-acetate <=> 2-Oxo-2,3-dihydrofuran-5-acetate (R06990, EC 5.3.3.4). Catalysed by muconolactone D-isomerase: M062_13040.
4) 2-Oxo-2,3-dihydrofuran-5-acetate <=> 3-Oxoadipate. 2-Oxo-2,3-dihydrofuran-5-acetate + H2O <=> 3-Oxoadipate (R02991, EC 3.1.1.24). Catalysed by 3-oxoadipate enol-lactonase: M062_01135, M062_02405, M062_17220.

[Leucine biosynthesis, 2-oxoisovalerate => 2-oxoisocaproate (module M00432, complete in this genome)]
1) 3-Methyl-2-oxobutanoic acid + Acetyl-CoA <=> alpha-Isopropylmalate. alpha-Isopropylmalate + CoA <=> Acetyl-CoA + 3-Methyl-2-oxobutanoic acid + H2O (R01213, EC 2.3.3.13). Catalysed by 2-isopropylmalate synthase: M062_06600, M062_20045.
2) alpha-Isopropylmalate => (2R,3S)-3-Isopropylmalate. alpha-Isopropylmalate <=> 2-Isopropylmaleate + H2O (R03968, EC 4.2.1.33). Catalysed by 3-isopropylmalate/(R)-2-methylmalate dehydratase large subunit: M062_16680; 3-isopropylmalate/(R)-2-methylmalate dehydratase small subunit: M062_16675. Then: (2R,3S)-3-Isopropylmalate <=> 2-Isopropylmaleate + H2O (R04001, EC 4.2.1.33). Catalysed by 3-isopropylmalate/(R)-2-methylmalate dehydratase large subunit: M062_16680; 3-isopropylmalate/(R)-2-methylmalate dehydratase small subunit: M062_16675.
3) (2R,3S)-3-Isopropylmalate <=> 4-Methyl-2-oxopentanoate. (2R,3S)-3-Isopropylmalate + NAD+ <=> (2S)-2-Isopropyl-3-oxosuccinate + NADH + H+ (R04426, EC 1.1.1.85). Catalysed by 3-isopropylmalate dehydrogenase: M062_16665. Then: 4-Methyl-2-oxopentanoate + CO2 <=> (2S)-2-Isopropyl-3-oxosuccinate (R01652). Non-enzymatic.

[Fatty acid biosynthesis, initiation (module M00082, complete in this genome)]
1) Acetyl-CoA <=> Malonyl-CoA. ATP + Acetyl-CoA + HCO3- <=> ADP + Orthophosphate + Malonyl-CoA (R00742, EC 6.4.1.2). Catalysed by acetyl-CoA carboxylase, biotin carboxylase subunit: M062_02475, M062_25585; acetyl-CoA carboxylase carboxyl transferase subunit alpha: M062_19255; acetyl-CoA carboxylase carboxyl transferase subunit beta: M062_16635; acetyl-CoA carboxylase biotin carboxyl carrier protein: M062_02470, M062_25580.
2) Malonyl-CoA <=> Malonyl-[acyl-carrier protein]. Malonyl-CoA + Acyl-carrier protein <=> CoA + Malonyl-[acyl-carrier protein] (R01626, EC 2.3.1.39). Catalysed by [acyl-carrier-protein] S-malonyltransferase: M062_15885.
3) From the substrate of step 1: Acetyl-CoA <=> Acetyl-[acyl-carrier protein]. Reaction R01624. No gene is listed for this step.
4) Acetyl-[acyl-carrier protein] + Malonyl-[acyl-carrier protein] <=> Acetoacetyl-[acp]. Reaction R04355 (M062_00505, M062_08575, M062_07440, M062_15870), as in step 1 of module M00083.
- Alternative to steps 3-4: Acetyl-CoA + Malonyl-[acyl-carrier protein] <=> Acetoacetyl-[acp]. Acetyl-CoA + Malonyl-[acyl-carrier protein] <=> Acetoacetyl-[acp] + CoA + CO2 (R10707, EC 2.3.1.180). Catalysed by 3-oxoacyl-[acyl-carrier-protein] synthase III: M062_05920, M062_17805; acetoacetyl-[acyl-carrier protein] synthase: M062_27285.

[dTDP-L-Rha biosynthesis, Glc-1P => dTDP-L-Rha (module M00793, complete in this genome)]
1) D-Glucose 1-phosphate <=> dTDP-glucose. dTTP + D-Glucose 1-phosphate <=> Diphosphate + dTDP-glucose (R02328, EC 2.7.7.24). Catalysed by glucose-1-phosphate thymidylyltransferase: M062_27230.
2) dTDP-glucose <=> dTDP-4-oxo-6-deoxy-D-glucose. dTDP-glucose <=> dTDP-4-oxo-6-deoxy-D-glucose + H2O (R06513, EC 4.2.1.46). Catalysed by dTDP-glucose 4,6-dehydratase: M062_27220.
3) dTDP-4-oxo-6-deoxy-D-glucose <=> dTDP-4-dehydro-beta-L-rhamnose (R06514, EC 5.1.3.13). Catalysed by dTDP-4-dehydrorhamnose 3,5-epimerase: M062_27235.
4) dTDP-4-dehydro-beta-L-rhamnose <=> dTDP-L-rhamnose. dTDP-L-rhamnose + NADP+ <=> dTDP-4-dehydro-beta-L-rhamnose + NADPH + H+ (R02777, EC 1.1.1.133). Catalysed by dTDP-4-dehydrorhamnose reductase: M062_21465, M062_27225.

[Lipoic acid biosynthesis, plants and bacteria, octanoyl-ACP => dihydrolipoyl-E2/H (module M00881, complete in this genome)]
1) Octanoyl-[acp] <=> [Lipoyl-carrier protein E2]-N6-octanoyl-L-lysine. Octanoyl-[acp] + Lipoyl-carrier protein E2 <=> [Lipoyl-carrier protein E2]-N6-octanoyl-L-lysine + Acyl-carrier protein (R12427, EC 2.3.1.181). Catalysed by lipoyl(octanoyl) transferase: M062_21115.
2) [Lipoyl-carrier protein E2]-N6-octanoyl-L-lysine <=> Enzyme N6-(dihydrolipoyl)lysine. [Lipoyl-carrier protein E2]-N6-octanoyl-L-lysine + [Fe-S] cluster scaffold protein carrying a [4Fe-4S]2+ cluster + 2 S-Adenosyl-L-methionine + 2 Reduced [2Fe-2S] ferredoxin + 8 H+ <=> Enzyme N6-(dihydrolipoyl)lysine + [Fe-S] cluster scaffold protein + 2 Hydrogen sulfide + 4 Fe2+ + 2 L-Methionine + 2 5'-Deoxyadenosine + 2 Oxidized [2Fe-2S] ferredoxin (R12423, EC 2.8.1.8). Catalysed by lipoyl synthase: M062_21110.
3) From the substrate of step 1: Octanoyl-[acp] <=> [Glycine cleavage system H]-N6-octanoyl-L-lysine. Octanoyl-[acp] + Glycine cleavage system H <=> [Glycine cleavage system H]-N6-octanoyl-L-lysine + Acyl-carrier protein (R12428, EC 2.3.1.181). Catalysed by lipoyl(octanoyl) transferase: M062_21115.
4) [Glycine cleavage system H]-N6-octanoyl-L-lysine <=> Dihydrolipoylprotein. [Glycine cleavage system H]-N6-octanoyl-L-lysine + [Fe-S] cluster scaffold protein carrying a [4Fe-4S]2+ cluster + 2 S-Adenosyl-L-methionine + 2 Reduced [2Fe-2S] ferredoxin + 8 H+ <=> Dihydrolipoylprotein + [Fe-S] cluster scaffold protein + 2 Hydrogen sulfide + 4 Fe2+ + 2 L-Methionine + 2 5'-Deoxyadenosine + 2 Oxidized [2Fe-2S] ferredoxin (R12424, EC 2.8.1.8). Catalysed by lipoyl synthase: M062_21110.

[Hydroxyproline degradation, trans-4-hydroxy-L-proline => 2-oxoglutarate (module M00948, complete in this genome)]
1) Hydroxyproline <=> cis-4-Hydroxy-D-proline (R03296, EC 5.1.1.8). Catalysed by 4-hydroxyproline epimerase: M062_06905.
2) cis-4-Hydroxy-D-proline <=> 1-Pyrroline-4-hydroxy-2-carboxylate. cis-4-Hydroxy-D-proline + Acceptor <=> 1-Pyrroline-4-hydroxy-2-carboxylate + Reduced acceptor (R11428, EC 1.5.99.-). Catalysed by D-hydroxyproline dehydrogenase subunit beta: M062_06900; D-hydroxyproline dehydrogenase subunit alpha: M062_06890; D-hydroxyproline dehydrogenase subunit gamma: M062_06895.
3) 1-Pyrroline-4-hydroxy-2-carboxylate <=> 2,5-Dioxopentanoate. 1-Pyrroline-4-hydroxy-2-carboxylate + H2O <=> 2,5-Dioxopentanoate + Ammonia (R02280, EC 3.5.4.22). Catalysed by 1-pyrroline-4-hydroxy-2-carboxylate deaminase: M062_06825.
4) 2,5-Dioxopentanoate <=> 2-Oxoglutarate. 2,5-Dioxopentanoate + NADP+ + H2O <=> 2-Oxoglutarate + NADPH + H+ (R00264, EC 1.2.1.26, 1.2.1.3). Catalysed by aldehyde dehydrogenase (NAD+): M062_25845; 2,5-dioxopentanoate dehydrogenase: M062_06820, M062_11495.

[Guanine ribonucleotide degradation, GMP => Urate (module M00959, complete in this genome)]
1) GMP <=> Guanosine. GMP + H2O <=> Guanosine + Orthophosphate (R01227, EC 3.1.3.5, 3.1.3.-). Catalysed by 5'/3'-nucleotidase: M062_19185; GMP/IMP 5'-nucleotidase: M062_27300.
2) Guanosine <=> Guanine. Guanosine + Orthophosphate <=> Guanine + alpha-D-Ribose 1-phosphate (R02147, EC 2.4.2.1). Catalysed by purine-nucleoside/S-methyl-5'-thioadenosine phosphorylase / adenosine deaminase: M062_07865, M062_23920; purine/pyrimidine-nucleoside phosphorylase: M062_08400.
3) Guanine <=> Xanthine. Guanine + H2O <=> Xanthine + Ammonia (R01676, EC 3.5.4.3). Catalysed by guanine deaminase: M062_00685, M062_08130, M062_13000.
4) Xanthine <=> Urate. Reaction R02103 (M062_10090, M062_10085, M062_08145, M062_08140, M062_10080), as in step 7 of module M00958.

[UDP-MurNAc biosynthesis, anhMurNAc => UDP-MurNAc (module M00996, complete in this genome)]
1) 1,6-Anhydro-N-acetyl-beta-muramate <=> N-Acetylmuramic acid 6-phosphate. ATP + 1,6-Anhydro-N-acetyl-beta-muramate + H2O <=> ADP + N-Acetylmuramic acid 6-phosphate (R12755, EC 2.7.1.170). Catalysed by anhydro-N-acetylmuramic acid kinase: M062_03245.
2) N-Acetylmuramic acid 6-phosphate <=> N-Acetylmuramate. N-Acetylmuramic acid 6-phosphate + H2O <=> N-Acetylmuramate + Orthophosphate (R11785, EC 3.1.3.105). Catalysed by N-acetyl-D-muramate 6-phosphate phosphatase: M062_16940.
3) N-Acetylmuramate <=> N-Acetylmuramic acid alpha-1-phosphate. N-Acetylmuramate + ATP <=> N-Acetylmuramic acid alpha-1-phosphate + ADP (R11024, EC 2.7.1.221). Catalysed by N-acetylmuramate 1-kinase: M062_02995.
4) N-Acetylmuramic acid alpha-1-phosphate <=> UDP-N-acetylmuramate. N-Acetylmuramic acid alpha-1-phosphate + UTP <=> UDP-N-acetylmuramate + Diphosphate (R11025, EC 2.7.7.99). Catalysed by N-acetyl-alpha-D-muramate 1-phosphate uridylyltransferase: M062_03000.

[Serine biosynthesis, glycerate-3P => serine (module M00020, complete in this genome)]
1) 3-Phospho-D-glycerate <=> 3-Phosphonooxypyruvate. 3-Phospho-D-glycerate + NAD+ <=> 3-Phosphonooxypyruvate + NADH + H+ (R01513, EC 1.1.1.95). Catalysed by D-3-phosphoglycerate dehydrogenase / 2-oxoglutarate reductase: M062_01570.
2) 3-Phosphonooxypyruvate <=> O-Phospho-L-serine. O-Phospho-L-serine + 2-Oxoglutarate <=> 3-Phosphonooxypyruvate + L-Glutamate (R04173, EC 2.6.1.52). Catalysed by phosphoserine aminotransferase: M062_16915.
3) O-Phospho-L-serine <=> L-Serine. O-Phospho-L-serine + H2O <=> L-Serine + Orthophosphate (R00582, EC 3.1.3.3). Catalysed by phosphoserine phosphatase: M062_26155; phosphoserine / homoserine phosphotransferase: thrH.

[Phenylalanine biosynthesis, chorismate => phenylpyruvate => phenylalanine (module M00024, complete in this genome)]
1) Chorismate <=> Prephenate (R01715, EC 5.4.99.5). Catalysed by chorismate mutase: M062_27340; chorismate mutase / prephenate dehydratase: M062_16910.
2) Prephenate <=> Phenylpyruvate. Prephenate <=> Phenylpyruvate + H2O + CO2 (R01373, EC 4.2.1.51, 4.2.1.91). Catalysed by cyclohexadienyl dehydratase: M062_18535; chorismate mutase / prephenate dehydratase: M062_16910.
3) Phenylpyruvate <=> L-Phenylalanine. L-Phenylalanine + 2-Oxoglutarate <=> Phenylpyruvate + L-Glutamate (R00694, EC 2.6.1.1, 2.6.1.57, 2.6.1.9). Catalysed by aspartate aminotransferase: M062_04240; histidinol-phosphate aminotransferase: M062_13160, M062_16905, M062_23420; aromatic-amino-acid transaminase: M062_16790.

[Tyrosine biosynthesis, chorismate => arogenate => tyrosine (module M00040, complete in this genome)]
1) Chorismate <=> Prephenate. Reaction R01715 (M062_27340, M062_16910), as in step 1 of module M00024.
2) Prephenate <=> L-Arogenate. Oxaloacetate + L-Arogenate <=> L-Aspartate + Prephenate (R01731, EC 2.6.1.57). Catalysed by aromatic-amino-acid transaminase: M062_16790.
